Salmonella_FBA (paus-5/FBA_with_cobra): Cofactor and Prosthetic Group Biosynthesis
Organism: Salmonella enterica subsp. enterica serovar Typhimurium str. LT2
178 reactions and 152 genes.
The model file names no subsystems; reactions are grouped by the subsystem or pathway that their identifiers have in BiGG, VMH, KEGG or MetaCyc, so a group may be only a fragment of its pathway.

1. 4 amino 4 deoxychorismate synthase, EC 2.6.1.85
   chorismate + glutamine => 4-amino-4-deoxychorismate + glutamate  (cytoplasm)
   Genes: pabA [STM3469] and pabB [STM1824]

2. 4 aminobenzoate synthase, EC 4.1.3.38
   4-amino-4-deoxychorismate => 4-Aminobenzoate + H + Pyruvate  (cytoplasm)
   Genes: pabC [STM1198]

3. dihydropteroate synthase, EC 2.5.1.15
   4-Aminobenzoate + 6-hydroxymethyl-dihydropterin-pyrophosphate => Dihydropteroate + Diphosphate  (cytoplasm)
   Genes: folP [STM3295]

4. dihydrofolate synthase, EC 6.3.2.12, 6.3.2.17
   ATP + Dihydropteroate + glutamate => ADP + 7-8-Dihydrofolate + H + D-ribose-5-phosphate  (cytoplasm)
   Genes: folC [STM2365]

5. dihydrofolate reductase, EC 1.5.1.3
   7-8-Dihydrofolate + H + NADPH <=> NADP + 5-6-7-8-Tetrahydrofolate  (cytoplasm)
   Genes: folA [STM0087]

6. 1 deoxy D xylulose 5 phosphate synthase, EC 2.2.1.7
   D-Glyceraldehyde-3-phosphate + H + Pyruvate => CO2 + 1-deoxy-D-xylulose-5-phosphate  (cytoplasm)
   Genes: dxs [STM0422]

7. 1 deoxy D xylulose reductoisomerase, EC 1.1.1.267
   1-deoxy-D-xylulose-5-phosphate + H + NADPH => 2-C-methyl-D-erythritol-4-phosphate + NADP  (cytoplasm)
   Genes: dxr [STM0220]

8. 2 C methyl D erythritol 4 phosphate cytidylyltransferase, EC 2.7.7.60
   2-C-methyl-D-erythritol-4-phosphate + CTP + H => 4-cytidine-5-diphospho-2-C-methyl-D-erythritol + Diphosphate  (cytoplasm)
   Genes: ispD [STM2930]

9. 4 cytidine 5 diphospho 2 C methyl D erythritol kinase, EC 2.7.1.148
   4-cytidine-5-diphospho-2-C-methyl-D-erythritol + ATP => 2-phospho-4-cytidine-5-diphospho-2-C-methyl-D-erythritol + ADP + H  (cytoplasm)
   Genes: ipk [STM1779]

10. 2 C methyl D erythritol 2 4 cyclodiphosphate synthase, EC 4.6.1.12
   2-phospho-4-cytidine-5-diphospho-2-C-methyl-D-erythritol => 2-C-methyl-D-erythritol-2-4-cyclodiphosphate + CMP  (cytoplasm)
   Genes: ispF [STM2929]

11. 2C methyl D erythritol 2 4 cyclodiphosphate dehydratase
   2-C-methyl-D-erythritol-2-4-cyclodiphosphate + NADH => 1-hydroxy-2-methyl-2-E-butenyl-4-diphosphate + H2O + NAD  (cytoplasm)
   Genes: gcpE [STM2523]

12. 1 hydroxy 2 methyl 2 E butenyl 4 diphosphate reductase dmpp, EC 1.17.1.2
   1-hydroxy-2-methyl-2-E-butenyl-4-diphosphate + H + NADH => Dimethylallyl-diphosphate + H2O + NAD  (cytoplasm)
   Genes: lytB [STM0049]

13. dimethylallyltranstransferase, EC 2.5.1.1
   Dimethylallyl-diphosphate + Isopentenyl-diphosphate => Geranyl-diphosphate + Diphosphate  (cytoplasm)
   Genes: ispA [STM0423]

14. geranyltranstransferase, EC 2.5.1.10
   Geranyl-diphosphate + Isopentenyl-diphosphate => Farnesyl-diphosphate + Diphosphate  (cytoplasm)
   Genes: ispA [STM0423]

15. Heme O synthase, EC 2.5.1.-
   Farnesyl-diphosphate + H2O + Protoheme => Heme-O + Diphosphate  (cytoplasm)
   Genes: cyoE [STM0439]

16. Octaprenyl pyrophosphate synthase, EC 2.5.1.90
   Farnesyl-diphosphate + 5 Isopentenyl-diphosphate => all-trans-Octaprenyl-diphosphate + 5 Diphosphate  (cytoplasm)
   Genes: ispB [STM3305]

17. 1 4 dihydroxy 2 naphthoate octaprenyltransferase, EC 2.5.1.74
   1-4-Dihydroxy-2-naphthoate + H + all-trans-Octaprenyl-diphosphate => 2-Demethylmenaquinol-8 + CO2 + Diphosphate  (cytoplasm)
   Genes: menA [STM4090]

18. S adenosylmethione2 demthylmenaquinole methyltransferase menaquinone 8, EC 2.1.1.163
   2-Demethylmenaquinol-8 + S-Adenosyl-L-methionine => S-Adenosyl-L-homocysteine + H + Menaquinol-8  (cytoplasm)
   Genes: ubiE [STM3970]

19. Hydroxybenzoate octaprenyltransferase, EC 2.5.1.39
   4-Hydroxybenzoate + all-trans-Octaprenyl-diphosphate => 3-Octaprenyl-4-hydroxybenzoate + Diphosphate  (cytoplasm)
   Genes: ubiA [STM4234]

20. Octaprenyl hydroxybenzoate decarboxylase, EC 4.1.1.98
   3-Octaprenyl-4-hydroxybenzoate + H => 2-Octaprenylphenol + CO2  (cytoplasm)
   Genes: yigC [STM3978] or ubiX [STM2356]

21. 2 Octaprenylphenol hydroxylase
   2-Octaprenylphenol + 0.5 O2 => 2-Octaprenyl-6-hydroxyphenol  (cytoplasm)
   Genes: aarF [STM3972]

22. 2 octaprenyl 6 hydroxyphenol methylase, EC 2.1.1.222
   2-Octaprenyl-6-hydroxyphenol + S-Adenosyl-L-methionine => 2-Octaprenyl-6-methoxyphenol + S-Adenosyl-L-homocysteine + H  (cytoplasm)
   Genes: ubiG [STM2276]

23. 2 octaprenyl 6 methoxyphenol hydroxylase
   2-Octaprenyl-6-methoxyphenol + 0.5 O2 => 2-Octaprenyl-6-methoxy-1-4-benzoquinol  (cytoplasm)
   Genes: ubiH [STM3057]

24. 2 Octaprenyl 6 methoxy benzoquinol methylase, EC 2.1.1.201
   2-Octaprenyl-6-methoxy-1-4-benzoquinol + S-Adenosyl-L-methionine => 2-Octaprenyl-3-methyl-6-methoxy-1-4-benzoquinol + S-Adenosyl-L-homocysteine + H  (cytoplasm)
   Genes: ubiE [STM3970]

25. 2 Octaprenyl 3 methyl 6 methoxy 1 4 benzoquinol hydroxylase
   2-Octaprenyl-3-methyl-6-methoxy-1-4-benzoquinol + 0.5 O2 => 2-Octaprenyl-3-methyl-5-hydroxy-6-methoxy-1-4-benzoquinol  (cytoplasm)
   Genes: ubiF [STM0671]

26. 3 Dimethylubiquinonol 3 methyltransferase, EC 2.1.1.64
   2-Octaprenyl-3-methyl-5-hydroxy-6-methoxy-1-4-benzoquinol + S-Adenosyl-L-methionine => S-Adenosyl-L-homocysteine + H + Ubiquinol-8  (cytoplasm)
   Genes: ubiG [STM2276]

27. 2 Octaprenyl 3 methyl 6 methoxy 1 4 benzoquinol hydroxylase anaerobic
   2-Octaprenyl-3-methyl-6-methoxy-1-4-benzoquinol + 2 ATP + 3 H2O + NAD => 2-Octaprenyl-3-methyl-5-hydroxy-6-methoxy-1-4-benzoquinol + 2 ADP + 3 H + NADH + 2 D-ribose-5-phosphate  (cytoplasm)

28. 2 octaprenyl 6 methoxyphenol hydroxylase anaerobic
   2-Octaprenyl-6-methoxyphenol + 2 ATP + 3 H2O + NAD => 2-Octaprenyl-6-methoxy-1-4-benzoquinol + 2 ADP + 3 H + NADH + 2 D-ribose-5-phosphate  (cytoplasm)

29. 2 Octaprenylphenol hydroxylase anaerobic
   2-Octaprenylphenol + 2 ATP + 3 H2O + NAD => 2-Octaprenyl-6-hydroxyphenol + 2 ADP + 3 H + NADH + 2 D-ribose-5-phosphate  (cytoplasm)

30. Undecaprenyl diphosphate synthase, EC 2.5.1, 2.5.1.31, 2.5.1.
   Farnesyl-diphosphate + 8 Isopentenyl-diphosphate => 8 Diphosphate + Undecaprenyl-diphosphate  (cytoplasm)
   Genes: uppS [STM0221]

31. isopentenyl diphosphate D isomerase, EC 5.3.3.2
   Isopentenyl-diphosphate <=> Dimethylallyl-diphosphate  (cytoplasm)
   Genes: idi [STM3039]

32. 1 hydroxy 2 methyl 2 E butenyl 4 diphosphate reductase ipdp, EC 1.17.1.2
   1-hydroxy-2-methyl-2-E-butenyl-4-diphosphate + H + NADH => H2O + Isopentenyl-diphosphate + NAD  (cytoplasm)
   Genes: lytB [STM0049]

33. Pyridoxine 5 phosphate synthase
   1-deoxy-D-xylulose-5-phosphate + NAD + O-Phospho-4-hydroxy-L-threonine => CO2 + 2 H2O + H + NADH + Pyridoxine-5-phosphate + D-ribose-5-phosphate  (cytoplasm)
   Genes: (pdxA [STM0091] or STM0163) and pdxJ [STM2578]

34. pyridoxine 5 phosphate oxidase anaerboic
   NAD + Pyridoxine-5-phosphate => H + NADH + Pyridoxal-5-phosphate  (cytoplasm)

35. D alanine transaminase
   D-Alanine + Pyridoxal-5-phosphate => Pyridoxamine-5-phosphate + Pyruvate  (cytoplasm)
   Genes: glyA [STM2555] or ltaA [STM0934]

36. hypothetical enyme, EC 3.1.3.74
   H2O + Pyridoxamine-5-phosphate => D-ribose-5-phosphate + Pyridoxamine  (cytoplasm)

37. pyridoxamine kinase, EC 2.7.1.35
   ATP + Pyridoxamine => ADP + H + Pyridoxamine-5-phosphate  (cytoplasm)
   Genes: pdxK [STM2435]

38. pyridoxamine 5 phosphate oxidase, EC 1.4.3.5
   H2O + O2 + Pyridoxamine-5-phosphate => Hydrogen-peroxide + Ammonium + Pyridoxal-5-phosphate  (cytoplasm)
   Genes: pdxH [STM1448]

39. alanine transaminase
   L-Alanine + Pyridoxal-5-phosphate => Pyridoxamine-5-phosphate + Pyruvate  (cytoplasm)
   Genes: ltaA [STM0934] or glyA [STM2555]

40. Pyridoxal 5 phosphate phosphatase, EC 3.1.3.74
   H2O + Pyridoxal-5-phosphate => D-ribose-5-phosphate + Pyridoxal  (cytoplasm)

41. pyridoxal kinase, EC 2.7.1.35
   ATP + Pyridoxal => ADP + H + Pyridoxal-5-phosphate  (cytoplasm)
   Genes: pdxK [STM2435] or pdxY [STM1450]

42. pyridoxine 5 phosphate oxidase, EC 1.4.3.5
   O2 + Pyridoxine-5-phosphate => Hydrogen-peroxide + Pyridoxal-5-phosphate  (cytoplasm)
   Genes: pdxH [STM1448]

43. Pyridoxine 5 phosphate phosphatase, EC 3.1.3.74
   H2O + Pyridoxine-5-phosphate => D-ribose-5-phosphate + Pyridoxine  (cytoplasm)

44. pyridoxine kinase, EC 2.7.1.35
   ATP + Pyridoxine => ADP + H + Pyridoxine-5-phosphate  (cytoplasm)
   Genes: pdxK [STM2435]

45. thiazole phosphate synthesis
   ATP + L-Cysteine + 1-deoxy-D-xylulose-5-phosphate + L-Tyrosine => 4-Hydroxy-benzyl-alcohol + 4-Methyl-5-2-phosphoethyl-thiazole + L-Alanine + AMP + CO2 + H2O + H + Diphosphate  (cytoplasm)
   Genes: nifS [STM2543] and thiF [STM4162] and (thiH [STM4159] and thiG [STM4160]) and thiI [STM0425] and STM4161

46. thiamine phosphate diphosphorylase, EC 2.5.1.3
   2-Methyl-4-amino-5-hydroxymethylpyrimidine-diphosphate + 4-Methyl-5-2-phosphoethyl-thiazole + H => Diphosphate + Thiamin-monophosphate  (cytoplasm)
   Genes: thiE [STM4163]

47. thiamine phosphate kinase, EC 2.7.4.16
   ATP + Thiamin-monophosphate => ADP + Thiamine-diphosphate  (cytoplasm)
   Genes: thiL [STM0419]

48. 2 oxoglutarate decarboxylase, EC 4.1.1.71
   2-Oxoglutarate + H + Thiamine-diphosphate => CO2 + Succinate-semialdehyde-thiamin-diphosphate-anion  (cytoplasm)
   Genes: menD [STM2309]

49. 2 succinyl 6 hydroxy 2 4 cyclohexadiene 1 carboxylate synthase
   Isochorismate + Succinate-semialdehyde-thiamin-diphosphate-anion => 2-Succinyl-6-hydroxy-2-4-cyclohexadiene-1-carboxylate + Pyruvate + Thiamine-diphosphate  (cytoplasm)
   Genes: menD [STM2309]

50. O succinylbenzoate CoA synthase, EC 4.2.1.113
   2-Succinyl-6-hydroxy-2-4-cyclohexadiene-1-carboxylate => H2O + o-Succinylbenzoate  (cytoplasm)
   Genes: menC [STM2306]

51. o succinylbenzoate CoA ligase, EC 6.2.1.26
   ATP + Coenzyme-A + o-Succinylbenzoate => AMP + Diphosphate + O-Succinylbenzoyl-CoA  (cytoplasm)
   Genes: menE [STM2305]

52. naphthoate synthase, EC 4.1.3.36
   O-Succinylbenzoyl-CoA => Coenzyme-A + 1-4-Dihydroxy-2-naphthoate  (cytoplasm)
   Genes: menB [STM2307]

53. acyl carrier protein synthase, EC 2.7.8.7
   apoprotein-acyl-carrier-protein + Coenzyme-A => acyl-carrier-protein + H + Adenosine-3-5-bisphosphate  (cytoplasm)
   Genes: acpS [STM2577] or acpT [STM3583]

54. 8 amino 7 oxononanoate synthase, EC 2.3.1.47
   L-Alanine + H + Pimeloyl-CoA <=> 8-Amino-7-oxononanoate + CO2 + Coenzyme-A  (cytoplasm)
   Genes: bioF [STM0795]

55. adenosylmethionine 8 amino 7 oxononanoate transaminase, EC 2.6.1.62
   8-Amino-7-oxononanoate + S-Adenosyl-L-methionine <=> S-Adenosyl-4-methylthio-2-oxobutanoate + 7-8-Diaminononanoate  (cytoplasm)
   Genes: bioA [STM0793]

56. dethiobiotin synthase, EC 6.3.3.3
   ATP + CO2 + 7-8-Diaminononanoate => ADP + Dethiobiotin + 3 H + D-ribose-5-phosphate  (cytoplasm)
   Genes: bioD [STM0797] or ynfK [STM1489]

57. Biotin synthase, EC 2.8.1.6
   S-Adenosyl-L-methionine + Dethiobiotin + Sulfur => Biotin + 5-Deoxyadenosine + H + L-Methionine  (cytoplasm)
   Genes: bioB [STM0794]

58. 5 deoxyadenosine nuclosidase
   5-Deoxyadenosine + H2O => 5-deoxyribose + Adenine  (cytoplasm)
   Genes: pfs [STM0207]

59. thiamin pyrophosphatase, EC 3.6.1, 3.6.1.-, 3.6.1.15
   H2O + Thiamine-diphosphate => H + D-ribose-5-phosphate + Thiamin-monophosphate  (cytoplasm)
   Genes: ymfB [STM1235]

60. gamma glutamylcysteine synthetase, EC 6.3.2.2
   ATP + L-Cysteine + glutamate => ADP + gamma-L-Glutamyl-L-cysteine + H + D-ribose-5-phosphate  (cytoplasm)
   Genes: gshA [STM2818]

61. glutathione synthetase, EC 6.3.2.3
   ATP + gamma-L-Glutamyl-L-cysteine + Glycine => ADP + Reduced-glutathione + H + D-ribose-5-phosphate  (cytoplasm)
   Genes: gshB [STM3095]

62. formaldehyde glutathione ligase spontaneous, EC 4.4.1.22
   Formaldehyde + Reduced-glutathione <=> hydroxymethylglutathione  (cytoplasm)
   Genes: none (spontaneous)

63. formaldehyde dehydrogenase, EC 1.1.1, 1.1.1.284
   hydroxymethylglutathione + NAD <=> S-Formylglutathione + H + NADH  (cytoplasm)
   Genes: STM1627

64. S Formylglutathione hydralase, EC 3.1.2.12
   S-Formylglutathione + H2O => Formate + Reduced-glutathione + H  (cytoplasm)
   Genes: yeiG [STM2194]

65. glutathione oxidoreductase, EC 1.8.1.7
   Oxidized-glutathione + H + NADPH <=> 2 Reduced-glutathione + NADP  (cytoplasm)
   Genes: gor [STM3597]

66. Glutamyl tRNA synthetase, EC 6.1.1, 6.1.1.17, 6.1.1.24
   ATP + glutamate + tRNA-Glu => AMP + L-Glutamyl-tRNA-Glu + Diphosphate  (cytoplasm)
   Genes: gltX [STM2415]

67. glutamyl tRNA reductase, EC 1.2.1.70
   L-Glutamyl-tRNA-Glu + H + NADPH => L-Glutamate-1-semialdehyde + NADP + tRNA-Glu  (cytoplasm)
   Genes: hemA [STM1777]

68. glutamate 1 semialdehyde aminotransferase, EC 5.4.3.8
   L-Glutamate-1-semialdehyde <=> 5-Amino-4-oxopentanoate  (cytoplasm)
   Genes: hemL [STM0202]

69. porphobilinogen synthase, EC 4.2.1.24
   2 5-Amino-4-oxopentanoate => 2 H2O + H + Porphobilinogen  (cytoplasm)
   Genes: hemB [STM0372]

70. hydroxymethylbilane synthase, EC 2.5.1.61, 4.3.1.8
   H2O + 4 Porphobilinogen => Hydroxymethylbilane + 4 Ammonium  (cytoplasm)
   Genes: hemC [STM3938]

71. uroporphyrinogen III synthase, EC 4.2.1.75
   Hydroxymethylbilane => H2O + Uroporphyrinogen-III  (cytoplasm)
   Genes: hemD [STM3937]

72. uroporphyrinogen methyltransferase, EC 2.1.1.107
   2 S-Adenosyl-L-methionine + Uroporphyrinogen-III => 2 S-Adenosyl-L-homocysteine + dihydrosirohydrochlorin + H  (cytoplasm)
   Genes: hemX [STM3936] or cysG [STM3477]

73. sirohydrochlorin dehydrogenase NAD, EC 1.3.1.76
   dihydrosirohydrochlorin + NAD => H + NADH + sirohydrochlorin  (cytoplasm)
   Genes: cysG [STM3477]

74. sirohydrochlorin ferrochetalase, EC 4.99.1.4
   Fe2 + sirohydrochlorin => 3 H + Siroheme  (cytoplasm)
   Genes: cysG [STM3477]

75. Sirohydrochlorin cobaltochelatase, EC 4.99.1.3
   Co2 + dihydrosirohydrochlorin => Cobalt-precorrin-2 + 2 H  (cytoplasm)
   Genes: cbiK [STM2025] or cysG [STM3477]

76. uroporphyrinogen decarboxylase uroporphyrinogen III, EC 4.1.1.37
   4 H + Uroporphyrinogen-III => 4 CO2 + Coproporphyrinogen-III  (cytoplasm)
   Genes: hemE [STM4167]

77. coproporphyrinogen oxidase O2 required, EC 1.3.3.3
   Coproporphyrinogen-III + 2 H + O2 => 2 CO2 + 2 H2O + Protoporphyrinogen-IX  (cytoplasm)
   Genes: hemF [STM2451]

78. protoporphyrinogen oxidase aerobic, EC 1.3.3.4
   1.5 O2 + Protoporphyrinogen-IX => 3 H2O + Protoporphyrin  (cytoplasm)
   Genes: hemG [STM3987]

79. Ferrochelatase, EC 4.99.1.1
   Fe2 + Protoporphyrin => 2 H + Protoheme  (cytoplasm)
   Genes: hemH [STM0489]

80. protoporphyrinogen oxidase anaerobic, EC 1.3.3.4
   3 Fumarate + Protoporphyrinogen-IX => Protoporphyrin + 3 Succinate  (cytoplasm)
   Genes: hemG [STM3987]

81. Oxygen Independent coproporphyrinogen III oxidase, EC 1.3.98.3, 1.3.99.22
   2 S-Adenosyl-L-methionine + Coproporphyrinogen-III => 2 CO2 + 2 5-Deoxyadenosine + 2 L-Methionine + Protoporphyrinogen-IX  (cytoplasm)
   Genes: hemN [STM4004]

82. O Phospho 4 hydroxy L threonine2 oxoglutarate aminotransferase, EC 2.6.1.52
   glutamate + 2-Oxo-3-hydroxy-4-phosphobutanoate <=> 2-Oxoglutarate + O-Phospho-4-hydroxy-L-threonine  (cytoplasm)
   Genes: serC [STM0977]

83. 4 amino 2 methyl 5 phosphomethylpyrimidine synthetase
   5-amino-1-5-phospho-D-ribosyl-imidazole + H2O + NAD => 4-Amino-2-methyl-5-phosphomethylpyrimidine + 2 Formate + 3 H + NADH  (cytoplasm)
   Genes: thiC [STM4164]

84. phosphomethylpyrimidine kinase, EC 2.7.4.7
   4-Amino-2-methyl-5-phosphomethylpyrimidine + ATP => 2-Methyl-4-amino-5-hydroxymethylpyrimidine-diphosphate + ADP  (cytoplasm)
   Genes: thiD [STM2146]

85. 2 Methyl 4 amino 5 hydroxymethylpyrimidine diphosphatase
   2-Methyl-4-amino-5-hydroxymethylpyrimidine-diphosphate + H2O => 4-Amino-2-methyl-5-phosphomethylpyrimidine + H + D-ribose-5-phosphate  (cytoplasm)
   Genes: cof [STM0457] or ymfB [STM1235]

86. aspartate 1 decarboxylase, EC 4.1.1.11, 4.1.1.15
   aspartate + H => beta-Alanine + CO2  (cytoplasm)
   Genes: panD [STM0180]

87. pantothenate synthase, EC 6.3.2.1
   beta-Alanine + ATP + R-Pantoate => AMP + H + R-Pantothenate + Diphosphate  (cytoplasm)
   Genes: panC [STM0181]

88. pantothenate kinase, EC 2.7.1.33
   ATP + R-Pantothenate => D-4-Phosphopantothenate + ADP + H  (cytoplasm)
   Genes: coaA [STM4139]

89. phosphopantothenate cysteine ligase, EC 6.3.2.5
   D-4-Phosphopantothenate + CTP + L-Cysteine => N--R-4-Phosphopantothenoyl-L-cysteine + CMP + H + Diphosphate  (cytoplasm)
   Genes: dfp [STM3730]

90. phosphopantothenoylcysteine decarboxylase, EC 4.1.1.36
   N--R-4-Phosphopantothenoyl-L-cysteine + H => CO2 + Pantetheine-4-phosphate  (cytoplasm)
   Genes: dfp [STM3730]

91. pantetheine phosphate adenylyltransferase, EC 2.7.7.3
   ATP + H + Pantetheine-4-phosphate => Dephospho-CoA + Diphosphate  (cytoplasm)
   Genes: kdtB [STM3725]

92. dephospho CoA kinase, EC 2.7.1.24
   ATP + Dephospho-CoA => ADP + Coenzyme-A + H  (cytoplasm)
   Genes: yacE [STM0140]

93. triphosphoribosyl dephospho CoA synthase, EC 2.4.2.52
   ATP + Dephospho-CoA => 2--5--triphosphoribosyl-3-dephospho-CoA + Adenine  (cytoplasm)
   Genes: citG [STM0619]

94. L aspartate oxidase
   aspartate + Ubiquinone => H + Iminoaspartate + Ubiquinol-8  (cytoplasm)
   Genes: nadB [STM2641]

95. quinolinate synthase, EC 2.5.1.72
   Dihydroxyacetone-phosphate + Iminoaspartate => 2 H2O + D-ribose-5-phosphate + Quinolinate  (cytoplasm)
   Genes: nadA [STM0756]

96. nicotinate nucleotide diphosphorylase carboxylating, EC 2.4.2.19
   2 H + 5-Phospho-alpha-D-ribose-1-diphosphate + Quinolinate => CO2 + Nicotinate-D-ribonucleotide + Diphosphate  (cytoplasm)
   Genes: nadC [STM0145]

97. Nicotinate-nucleotide-dimethylbenzimidazole phosphoribosyltransferase, EC 2.4.2.21
   5-6-Dimethylbenzimidazole + Nicotinate-D-ribonucleotide => N1-5-Phospho-alpha-D-ribosyl-5-6-dimethylbenzimidazole + H + Nicotinate  (cytoplasm)
   Genes: cobT [STM2016] or cobB [STM1221]

98. Adenosylcobalamin phosphate synthase
   N1-5-Phospho-alpha-D-ribosyl-5-6-dimethylbenzimidazole + Adenosine-GDP-cobinamide => Adenosylcobalamin-phosphate + GMP + H  (cytoplasm)
   Genes: cobS [STM2017]

99. Adenosylcobalamin phosphate phosphatase
   Adenosylcobalamin-phosphate [cytoplasm] + H2O [periplasm] => Adenosylcobalamin [cytoplasm] + Phosphate [periplasm]
   Genes: cobC [STM0643]

100. cob I alamin adenosyltransferase, EC 2.5.1.17
   ATP + Cob-I-alamin + H <=> Adenosylcobalamin + Inorganic-triphosphate  (cytoplasm)
   Genes: btuR [STM1718] or pduO [STM2050] or eutT [STM2467]

101. Cobinamide adenyltransferase, EC 2.5.1.17
   ATP + Cobinamide + H <=> Adenosyl-cobinamide + Inorganic-triphosphate  (cytoplasm)
   Genes: btuR [STM1718]

102. Adenosyl cobinamide kinase, EC 2.7.1.156
   Adenosyl-cobinamide + ATP => Adenosyl-cobinamide-phosphate + ADP + H  (cytoplasm)
   Genes: cobU [STM2018] or ycfN [STM1208]

103. Adenosyl cobinamide phosphate guanyltransferase, EC 2.7.7.62
   Adenosyl-cobinamide-phosphate + GTP + H => Adenosine-GDP-cobinamide + Diphosphate  (cytoplasm)
   Genes: cobU [STM2018]

104. cob I yrinate a c diamide adenosyltransferase 1
   ATP + Cob-I-yrinate-a-c-diamide + H <=> Adenosyl-cobyrinate-a-c-diamide + Inorganic-triphosphate  (cytoplasm)
   Genes: pduO [STM2050] or btuR [STM1718]

105. adenosylcobyric acid synthase
   Adenosyl-cobyrinate-a-c-diamide + 4 ATP + 4 glutamine + 4 H2O => Adenosylcobyric-acid + 4 ADP + 4 glutamate + 4 H + 4 D-ribose-5-phosphate  (cytoplasm)
   Genes: cbiP [STM2019]

106. Adenosyl cobinamide phosphate synthase
   Adenosylcobyric-acid + D-1-Aminopropan-2-ol-O-phosphate + ATP => Adenosyl-cobinamide-phosphate + ADP + H + D-ribose-5-phosphate  (cytoplasm)
   Genes: cibB [STM2034]

107. nicotinic acid mononucleotide pyrophosphorylase, EC 6.3.4.21
   ATP + H2O + Nicotinate + 5-Phospho-alpha-D-ribose-1-diphosphate => ADP + Nicotinate-D-ribonucleotide + D-ribose-5-phosphate + Diphosphate  (cytoplasm)
   Genes: pncB [STM1004]

108. L aspartate oxidase
   aspartate + Menaquinone => H + Iminoaspartate + Menaquinol-8  (cytoplasm)
   Genes: nadB [STM2641]

109. L aspartate oxidase, EC 1.5.99
   aspartate + Fumarate => H + Iminoaspartate + Succinate  (cytoplasm)
   Genes: nadB [STM2641]

110. L aspartate oxidase, EC 1.4.3.16
   aspartate + O2 => Hydrogen-peroxide + H + Iminoaspartate  (cytoplasm)
   Genes: nadB [STM2641]

111. Biotin sulfoxide reductase
   d-biotin-d-sulfoxide + H + NADH => Biotin + H2O + NAD  (cytoplasm)
   Genes: bisC [STM3644]

112. Biotin sulfoxide reductase, EC 1.-.-.-
   d-biotin-d-sulfoxide + H + NADPH => Biotin + H2O + NADP  (cytoplasm)
   Genes: bisC [STM3644]

113. Chorismate pyruvate lyase, EC 4.1.3.40
   chorismate => 4-Hydroxybenzoate + Pyruvate  (cytoplasm)
   Genes: ubiC [STM4233]

114. 3 4 Dihydroxy 2 butanone 4 phosphate synthase, EC 4.1.99.12
   D-Ribulose-5-phosphate => 3-4-dihydroxy-2-butanone-4-phosphate + Formate + H  (cytoplasm)
   Genes: ribB [STM3195]

115. riboflavin synthase, EC 2.5.1.78, 2.5.1.9
   4-1-D-Ribitylamino-5-aminouracil + 3-4-dihydroxy-2-butanone-4-phosphate => 6-7-Dimethyl-8-1-D-ribityl-lumazine + 2 H2O + D-ribose-5-phosphate  (cytoplasm)
   Genes: ribE [STM1426]

116. riboflavin synthase, EC 2.5.1.9
   2 6-7-Dimethyl-8-1-D-ribityl-lumazine => 4-1-D-Ribitylamino-5-aminouracil + Riboflavin  (cytoplasm)
   Genes: ribH [STM0417]

117. flavin reductase, EC 1.5.1.30, 1.5.1.41
   H + NADPH + Riboflavin => NADP + Reduced-riboflavin  (cytoplasm)
   Genes: (cysI [STM2947] and cysJ [STM2948]) or ubiB [STM3979]

118. flavin reductase NAD, EC 1.5.1.36, 1.5.1.41
   H + NADH + Riboflavin => NAD + Reduced-riboflavin  (cytoplasm)
   Genes: ubiB [STM3979]

119. riboflavin kinase, EC 2.7.1.26
   ATP + Riboflavin => ADP + FMN + H  (cytoplasm)
   Genes: ribF [STM0045]

120. FMN adenylyltransferase, EC 2.7.7.2
   ATP + FMN + H => Flavin-adenine-dinucleotide-oxidized + Diphosphate  (cytoplasm)
   Genes: ribF [STM0045]

121. FAD reductase, EC 1.5.1.36, 1.5.1.37, 1.5.1.45
   Flavin-adenine-dinucleotide-oxidized + H + NADH => Flavin-adenine-dinucleotide-reduced + NAD  (cytoplasm)
   Genes: ubiB [STM3979]

122. Fe III reduction
   Flavin-adenine-dinucleotide-reduced + 2 Fe3 => Flavin-adenine-dinucleotide-oxidized + 2 Fe2 + 2 H  (cytoplasm)
   Genes: ubiB [STM3979]

123. FAD reductase, EC 1.5.1.30, 1.5.1.45
   Flavin-adenine-dinucleotide-oxidized + H + NADPH => Flavin-adenine-dinucleotide-reduced + NADP  (cytoplasm)
   Genes: cysI [STM2947] and cysJ [STM2948]

124. FMN reductase, EC 1.5.1.-, 1.5.1.36, 1.5.1.39
   FMN + H + NADH => Reduced-FMN + NAD  (cytoplasm)
   Genes: ubiB [STM3979]

125. cob II yrinate a c diamide reductase
   2 Cob-II-yrinate-a-c-diamide + Reduced-FMN <=> 2 Cob-I-yrinate-a-c-diamide + FMN + 2 H  (cytoplasm)
   Genes: none (spontaneous)

126. cob I yrinate a c diamide adenosyltransferase 2
   ATP + Cob-I-yrinate-a-c-diamide + H2O => Adenosyl-cobyrinate-a-c-diamide + D-ribose-5-phosphate + Diphosphate  (cytoplasm)
   Genes: eutT [STM2467]

127. FMN reductase, EC 1.5.1.-, 1.5.1.38, 1.5.1.39
   FMN + H + NADPH => Reduced-FMN + NADP  (cytoplasm)
   Genes: (cysI [STM2947] and cysJ [STM2948]) or ubiB [STM3979]

128. DMB synthase
   Riboflavin => 5-6-Dimethylbenzimidazole  (cytoplasm)
   Genes: cobT [STM2016]

129. 1 Deoxy D xylulose kinase, EC 2.7.1
   ATP + 1-deoxy-D-xylulose => ADP + 1-deoxy-D-xylulose-5-phosphate + H  (cytoplasm)
   Genes: xylB [STM3660]

130. Erythrose 4 phosphate dehydrogenase, EC 1.2.1.72
   D-Erythrose-4-phosphate + H2O + NAD => 4-Phospho-D-erythronate + 2 H + NADH  (cytoplasm)
   Genes: epd [STM3070]

131. Erythronate 4 phosphate 4per dehydrogenase, EC 1.1.1.290
   4-Phospho-D-erythronate + NAD <=> H + NADH + 2-Oxo-3-hydroxy-4-phosphobutanoate  (cytoplasm)
   Genes: pdxB [STM2370]

132. GDP diphosphokinase, EC 2.7.6.5
   ATP + GDP => AMP + H + Guanosine-3-5-bis-diphosphate  (cytoplasm)
   Genes: relA [STM2956] or spoT [STM3742]

133. guanosine 3 5 bis diphosphate 3 diphosphatase, EC 3.1.7.2
   H2O + Guanosine-3-5-bis-diphosphate => GDP + Diphosphate  (cytoplasm)
   Genes: spoT [STM3742]

134. glutathione hydralase periplasmic, EC 3.4.19, 3.4.19.13
   Reduced-glutathione + H2O => Cys-Gly + L-Glutamate  (periplasm)
   Genes: ggt [STM3551]

135. GTP cyclohydrolase I, EC 3.5.4.16
   GTP + H2O => 2-Amino-4-hydroxy-6-erythro-1-2-3-trihydroxypropyl-dihydropteridine-triphosphate + Formate + H  (cytoplasm)
   Genes: folE [STM2193]

136. Dihydroneopterin triphosphate pyrophosphatase, EC 3.6.1.67
   2-Amino-4-hydroxy-6-erythro-1-2-3-trihydroxypropyl-dihydropteridine-triphosphate + H2O => Dihydroneopterin-monophosphate + H + Diphosphate  (cytoplasm)
   Genes: ntpA [STM1900] or mutT [STM0137]

137. Dihydroneopterin monophosphate dephosphorylase, EC 3.6.1, 3.6.1.-
   Dihydroneopterin-monophosphate + H2O => Dihydroneopterin + D-ribose-5-phosphate  (cytoplasm)

138. GTP cyclohydrolase II 25drapp, EC 3.5.4.25
   GTP + 3 H2O => 2-5-Diamino-6-ribosylamino-4-3H-pyrimidinone-5-phosphate + Formate + 2 H + Diphosphate  (cytoplasm)
   Genes: ribA [STM1711]

139. diaminohydroxyphosphoribosylaminopryrimidine deaminase 25drapp, EC 3.5.4.26
   2-5-Diamino-6-ribosylamino-4-3H-pyrimidinone-5-phosphate + H2O + H => 5-Amino-6-5-phosphoribosylamino-uracil + Ammonium  (cytoplasm)
   Genes: ribD [STM0416]

140. 5 amino 6 5 phosphoribosylamino uracil reductase, EC 1.1.1.193
   5-Amino-6-5-phosphoribosylamino-uracil + H + NADPH => 5-Amino-6-5-phosphoribitylamino-uracil + NADP  (cytoplasm)
   Genes: ribD [STM0416]

141. pyrimidine phosphatase, EC 3.1.3.-, 3.1.3.104
   5-Amino-6-5-phosphoribitylamino-uracil + H2O => 4-1-D-Ribitylamino-5-aminouracil + D-ribose-5-phosphate  (cytoplasm)

142. GTP diphosphokinase, EC 2.7.6.5
   ATP + GTP => AMP + Guanosine-3-diphosphate-5-triphosphate + H  (cytoplasm)
   Genes: relA [STM2956]

143. guanosine 5 triphosphate 3 diphosphate diphosphatase, EC 3.6.1.11, 3.6.1.40
   Guanosine-3-diphosphate-5-triphosphate + H2O => H + D-ribose-5-phosphate + Guanosine-3-5-bis-diphosphate  (cytoplasm)
   Genes: gppA [STM3913]

144. hydroxyethylthiazole kinase, EC 2.7.1.50
   4-Methyl-5-2-hydroxyethyl-thiazole + ATP => 4-Methyl-5-2-phosphoethyl-thiazole + ADP + H  (cytoplasm)
   Genes: thiM [STM2147]

145. hydroxymethylpyrimidine kinase ATP, EC 2.7.1.49
   4-Amino-5-hydroxymethyl-2-methylpyrimidine + ATP => 4-Amino-2-methyl-5-phosphomethylpyrimidine + ADP + H  (cytoplasm)
   Genes: thiD [STM2146] or pdxK [STM2435]

146. 6 hydroxymethyl dihydropterin pyrophosphokinase, EC 2.7.6.3
   6-hydroxymethyl-dihydropterin + ATP => 6-hydroxymethyl-dihydropterin-pyrophosphate + AMP + H  (cytoplasm)
   Genes: folK [STM0183]

147. isochorismate synthase, EC 5.4.4.2
   chorismate <=> Isochorismate  (cytoplasm)
   Genes: menF [STM2310]

148. isochorismatase, EC 3.3.2.1
   H2O + Isochorismate => 2-3-Dihydro-2-3-dihydroxybenzoate + Pyruvate  (cytoplasm)
   Genes: entB [STM0597]

149. 2 3 dihydro 2 3 dihydroxybenzoate dehydrogenase, EC 1.3.1.28
   2-3-Dihydro-2-3-dihydroxybenzoate + NAD => 2-3-Dihydroxybenzoate + H + NADH  (cytoplasm)
   Genes: entA [STM0598]

150. 2 3 dihydroxybenzoate adenylate synthase, EC 2.7.7.58
   2-3-Dihydroxybenzoate + ATP + H => 2-3-Dihydroxybenzoyl-adenylate + Diphosphate  (cytoplasm)
   Genes: entE [STM0596]

151. enterochelin synthase
   3 2-3-Dihydroxybenzoyl-adenylate + 3 L-seryl-AMP => 6 AMP + Enterochelin + 9 H  (cytoplasm)
   Genes: entD [STM0584]

152. 3 methyl 2 oxobutanoate hydroxymethyltransferase, EC 2.1.2.11
   3-Methyl-2-oxobutanoate + H2O + 5-10-Methylenetetrahydrofolate => 2-Dehydropantoate + 5-6-7-8-Tetrahydrofolate  (cytoplasm)
   Genes: panB [STM0182]

153. 2 dehydropantoate 2 reductase, EC 1.1.1.169
   2-Dehydropantoate + H + NADPH => NADP + R-Pantoate  (cytoplasm)
   Genes: ilvC [STM3909] or apbA [STM0434] or STM2573

154. NAD diphosphatase, EC 3.6.1.22, 3.6.1.9
   H2O + NAD => AMP + 2 H + NMN  (cytoplasm)
   Genes: lig [STM2427] or yjaD [STM4166]

155. nicotinamide nucleotide adenylyltransferase, EC 2.7.7.1, 2.7.7.18
   ATP + H + NMN => NAD + Diphosphate  (cytoplasm)
   Genes: nadD [STM0645] or nadR [STM4580_._S]

156. nicotinamide nucleotide amidase, EC 3.5.1.42
   H2O + NMN => Ammonium + Nicotinate-D-ribonucleotide  (cytoplasm)

157. NMN nucleosidase, EC 3.2.2.14
   H2O + NMN => H + Nicotinamide + alpha-D-Ribose-5-phosphate  (cytoplasm)

158. nicotinamidase, EC 3.5.1.19
   H2O + Nicotinamide => Nicotinate + Ammonium  (cytoplasm)
   Genes: pncA [STM1293]

159. NAD kinase, EC 2.7.1.23
   ATP + NAD => ADP + H + NADP  (cytoplasm)
   Genes: yfjB [STM2683]

160. NAD nucleosidase, EC 3.2.2.5, 3.2.2.6, 3.5.1.-
   H2O + NAD => ADPribose + H + Nicotinamide  (cytoplasm)

161. NADP phosphatase, EC 3.1.3.-, 3.1.3.1, 3.1.3.2
   H2O + NADP => NAD + D-ribose-5-phosphate  (cytoplasm)

162. NAD synthase nh3, EC 6.3.1.5, 6.3.5.1
   ATP + Deamino-NAD + Ammonium => AMP + H + NAD + Diphosphate  (cytoplasm)
   Genes: nadE [STM1310]

163. thiamine kinase, EC 2.7.1.89
   ATP + Thiamin => ADP + H + Thiamin-monophosphate  (cytoplasm)
   Genes: ycfN [STM1208]

164. Cobalt precorrin 4 methyltransferase, EC 2.1.1.271
   S-Adenosyl-L-methionine + Cobalt-precorrin-4 => S-Adenosyl-L-homocysteine + Cobalt-precorrin-5a + H  (cytoplasm)
   Genes: cbiF [STM2029]

165. Cobalt precorrin 5a deacetylation, EC 3.7.1.12
   Cobalt-precorrin-5a + H2O => Acetaldehyde + Cobalt-precorrin-5b + H  (cytoplasm)
   Genes: cbiG [STM2028]

166. Cobalt precorrin 5b methyltransferase, EC 2.1.1.195
   S-Adenosyl-L-methionine + Cobalt-precorrin-5b => S-Adenosyl-L-homocysteine + Cobalt-precorrin-6a + H  (cytoplasm)
   Genes: cbiD [STM2032]

167. Cobalt precorrin 6b methyltransferase
   S-Adenosyl-L-methionine + Cobalt-precorrin-6b => S-Adenosyl-L-homocysteine + Cobalt-precorrin-7 + H  (cytoplasm)
   Genes: cbiE [STM2031]

168. Cobalt precorrin 7 methyltransferase decarboxylase
   S-Adenosyl-L-methionine + Cobalt-precorrin-7 => S-Adenosyl-L-homocysteine + CO2 + Cobalt-precorrin-8x  (cytoplasm)
   Genes: cbiT [STM2030]

169. Cobalt precorrin 8x isomerase, EC 5.4.99.60
   Cobalt-precorrin-8x <=> Cobyrinate  (cytoplasm)
   Genes: cbiC [STM2033]

170. Cobyrinate amidation
   2 ATP + Cobyrinate + 2 glutamine + 2 H2O => 2 ADP + Cob-II-yrinate-a-c-diamide + 2 glutamate + 2 H + 2 D-ribose-5-phosphate  (cytoplasm)
   Genes: cbiA [STM2035]

171. L threonine kinase, EC 2.7.1.177
   ATP + L-Threonine => ADP + H + L-Threonine-O-3-phosphate  (cytoplasm)
   Genes: pduX [STM2058]

172. L threonine phosphate decarboxylase, EC 4.1.1.81
   H + L-Threonine-O-3-phosphate => D-1-Aminopropan-2-ol-O-phosphate + CO2  (cytoplasm)
   Genes: cobD [STM0644]

173. 1 amino 2 propanol kinase
   R-1-Amino-2-propanol + ATP => ADP + D-1-Aminopropan-2-ol-O-phosphate  (cytoplasm)

174. nmn hydrolysis, EC 3.1.3.-, 3.1.3.5
   H2O + NMN => Phosphate + N Ribosylnicotinamide C11H15N2O5  (extracellular)
   Genes: ptpS [STM2949]

175. ribosylnicotinamide kinase, EC 2.7.1.22
   ATP + N Ribosylnicotinamide C11H15N2O5 => ADP + H + NMN  (cytoplasm)
   Genes: nadR [STM4580_._S]

176. 4-Hydroxy-L-threonine kinase, EC 2.7.1
   4-Hydroxy-L-threonine + ATP => ADP + H + O-Phospho-4-hydroxy-L-threonine  (cytoplasm)
   Genes: thrB [STM0003]

177. 2 3 dihydroxybenzoylserine hydrolase
   2-3-dihydroxybenzoylserine + H2O => 2-3-Dihydroxybenzoate + H + serine  (cytoplasm)

178. L seryl adenylate synthase
   ATP + H + serine <=> Diphosphate + L-seryl-AMP  (cytoplasm)
   Genes: entF [STM0588]

Genes: cof, ymfB, pfs, cobU, acpS, acpT, pabC, pabA, pabB, glyA, ltaA, bioA, ubiE, thiC, bioF, ribD, panD, nadB, bisC, bioB, btuR, ipk, ubiC, hemF, hemN, ribB, bioD, ynfK, entA, entE, folA, folC, menA, folP, ispA, lytB, ubiG, ntpA, mutT, yacE, dxr, dxs, xylB, epd, entD, ubiB, cysI, cysJ, hemH, ribF, hemL, relA, spoT, gshA, hemA, gltX, gor, ggt, gshB, folE, ribA, gppA, ubiA, cyoE, thiM, hemC, thiD, pdxK, folK, menF, entB, idi, gcpE, ispF, ispD, panB, lig, yjaD, yfjB, nadE, pncB, nadD, nadR, pncA, nadC, menB, ispB, serC, ubiF, ubiH, yigC, ubiX, aarF, menD, panC, pdxH, pdxA, STM0163, pdxJ, pdxB, coaA, hemB, dfp, hemG, kdtB, pdxY, nadA, ribE, ribH, entF, yeiG, cysG, menE, menC, ycfN, thiL, thiE, citG, uppS, hemX, hemD, nifS, thiF, thiH, thiG, thiI, STM4161, cbiK, cbiF, cbiG, cbiD, cbiE, cbiT, cbiC, cbiA, pduO, eutT, cbiP, pduX, cobD, cibB, cobS, cobC, STM1627, ilvC, apbA, STM2573, hemE, ptpS, cobT, cobB, thrB